Butanoate metabolism in Yarrowia lipolytica CLIB122
Subsystem of blankName (bioengtaltech/eciYali5-GEM), a genome-scale metabolic model of Yarrowia lipolytica CLIB122. It holds 3 reactions and 3 genes.

1. succinate-semialdehyde dehydrogenase (NADP)
   succinic semialdehyde + H2O + NADP(+) -> 2 H+_p+1 + NADPH + succinate  (cytoplasm)
   Genes: YALI0F26191g

2. glutamate decarboxylase
   H+_p+1 + L-glutamate -> gamma-aminobutyrate + carbon dioxide  (cytoplasm)
   Genes: YALI0F08415g

3. 4-aminobutyrate transaminase
   gamma-aminobutyrate + 2-oxoglutarate -> succinic semialdehyde + L-glutamate  (cytoplasm)
   Genes: YALI0E18238g

Genes: YALI0F26191g, YALI0F08415g, YALI0E18238g